One subsystem of Male whole body metabolic reconstruction, Harvetta. (Digital-Metabolic-Twin-Centre/gpuGEM), a genome-scale metabolic model of Homo sapiens: 179 reactions and 43 genes (part 1 of 2).

- NAD + 2-Hydroxybutyric acid ⇌ Hydrogen Ion + NADH + 2-Ketobutyric acid in the cytosol. 2-Hydroxybutyrate:NAD+ Oxidoreductase (EC 1.1.1.27), encoded by LDHAL6B or LDHC or UEVLD or (LDHB and LDHA) or LDHA or LDHAL6A or LDHB or LDHC. KEGG R01000; MetaNetX MNXR94796.
- Adenosine triphosphate + Coenzyme A + Propionic acid → Adenosine monophosphate + Pyrophosphate + Propionyl-CoA in the cytosol. Acetyl Coenzyme A Synthase (Propionate) (EC 6.2.1.17), encoded by ACSS2 or AACS or ACSS2. MetaNetX MNXR95222.
- NAD + Coenzyme A + Malonic semialdehyde → NADH + Carbon dioxide + Acetyl-CoA in the mitochondrion. "Methylmalonate-Semialdehyde Dehydrogenase (Malonic Semialdehyde), Mitochondrial" (EC 1.2.1.-, 1.2.1.18, 1.2.1.27), encoded by ALDH6A1. KEGG R00705; MetaNetX MNXR101665.
- NAD + Coenzyme A + 2-Ketobutyric acid ⇌ NADH + Carbon dioxide + Propionyl-CoA in the mitochondrion. Ec:1.2.7.2, encoded by BCKDHA and BCKDHB and DLD and DBT.
- Adenosine triphosphate + Coenzyme A + Propionic acid → ADP + Phosphate + Propionyl-CoA in the cytosol. Acetate Coenzyme A Ligase (ADP-Forming) (EC 6.2.1.13), encoded by ACSS1 or ACSS3. MetaNetX MNXR95221.
- NADP + 3-Hydroxypropionyl-CoA ⇌ Hydrogen Ion + NADPH + Malonyl-CoA semialdehyde in the mitochondrion. HMR_9804 (EC 1.1.1.-), encoded by HSD17B14 or HSD3B7 or DHRS2 or HTATIP2 or HSD17B8 or RDH10 or MDH1B or RDH12 or CBR4 or CTBP1 or RDH13 or BDH2 or HSD11B1L or SDR9C7 or SDR16C5 or HSD11B2 or SDR42E2 or SDR42E1 or WWOX or AKR1C1 or AKR1C8 or ADH5 or AKR1B10 or HSD17B11 or AKR1C4 or HSD17B8 or HSD17B8 or AKR1B15 or HSD17B8 or HSD17B8 or HSD17B8 or RDH14. KEGG R04919.
- 2 Hydrogen Ion + NADPH + Malonyl-CoA ⇌ Water + NADP + Malonyl-CoA semialdehyde in the mitochondrion. 3-Oxopropionyl Coenzyme A:NAD+ Oxidoreductase (EC 1.14.14.1), no gene assigned. KEGG R00744.
- Hydrogen Ion + Acetoacetic acid → Carbon dioxide + Acetone in the mitochondrion. "Acetoacetate Decarboxylation (Irreversible), Mitochondrial" (EC 4.1.1.4), no gene assigned. KEGG R01366; MetaNetX MNXR95442.
- Coenzyme A + Adenosine triphosphate + Propionic acid → Propionyl-CoA + Adenosine monophosphate + Pyrophosphate in the mitochondrion. Acetate Coenzyme A Ligase (AMP-Forming) (EC 6.2.1.17), encoded by ACSS1 or ACSS3. MetaNetX MNXR95222.
- NAD + Coenzyme A + 2-Ketobutyric acid ⇌ NADH + Carbon dioxide + Propionyl-CoA in the mitochondrion. Ec:1.2.7.2, encoded by BCKDHA and BCKDHB and DLD and DBT.
- Adenosine triphosphate + Coenzyme A + Propionic acid → Adenosine monophosphate + Pyrophosphate + Propionyl-CoA in the cytosol. Acetyl Coenzyme A Synthase (Propionate) (EC 6.2.1.17), encoded by ACSS2 or AACS or ACSS2. MetaNetX MNXR95222.
- NAD + Hydroxypropionic acid → Hydrogen Ion + NADH + Malonic semialdehyde in the mitochondrion. 3-Hydroxypropanoate:NAD+ Oxidoreductase (EC 1.1.1.59), no gene assigned. KEGG R01608; MetaNetX MNXR94902.
- Hydrogen Ion + Acetoacetic acid → Carbon dioxide + Acetone in the mitochondrion. "Acetoacetate Decarboxylation (Irreversible), Mitochondrial" (EC 4.1.1.4), no gene assigned. KEGG R01366; MetaNetX MNXR95442.
- 2 Hydrogen Ion + NADPH + Malonyl-CoA ⇌ Water + NADP + Malonyl-CoA semialdehyde in the mitochondrion. 3-Oxopropionyl Coenzyme A:NAD+ Oxidoreductase (EC 1.14.14.1), no gene assigned. KEGG R00744.
- NADP + 3-Hydroxypropionyl-CoA ⇌ Hydrogen Ion + NADPH + Malonyl-CoA semialdehyde in the mitochondrion. HMR_9804 (EC 1.1.1.-), encoded by HSD17B14 or HSD3B7 or DHRS2 or HTATIP2 or HSD17B8 or RDH10 or MDH1B or RDH12 or CBR4 or CTBP1 or RDH13 or BDH2 or HSD11B1L or SDR9C7 or SDR16C5 or HSD11B2 or SDR42E2 or SDR42E1 or WWOX or AKR1C1 or AKR1C8 or ADH5 or AKR1B10 or HSD17B11 or AKR1C4 or HSD17B8 or HSD17B8 or AKR1B15 or HSD17B8 or HSD17B8 or HSD17B8 or RDH14. KEGG R04919.
- NAD + Coenzyme A + Malonic semialdehyde → NADH + Carbon dioxide + Acetyl-CoA in the mitochondrion. "Methylmalonate-Semialdehyde Dehydrogenase (Malonic Semialdehyde), Mitochondrial" (EC 1.2.1.-, 1.2.1.18, 1.2.1.27), encoded by ALDH6A1. KEGG R00705; MetaNetX MNXR101665.
- Adenosine triphosphate + Coenzyme A + Acetoacetic acid → Adenosine monophosphate + Pyrophosphate + Acetoacetyl-CoA in the cytosol. Acetoacetyl Coenzyme A:Acetate Coa-Transferase (EC 6.2.1.16), encoded by AACS. KEGG R01357; MetaNetX MNXR95136.
- NAD + Hydroxypropionic acid → Hydrogen Ion + NADH + Malonic semialdehyde in the mitochondrion. 3-Hydroxypropanoate:NAD+ Oxidoreductase (EC 1.1.1.59), no gene assigned. KEGG R01608; MetaNetX MNXR94902.
- Hydrogen Ion + Acetoacetic acid → Carbon dioxide + Acetone in the mitochondrion. "Acetoacetate Decarboxylation (Irreversible), Mitochondrial" (EC 4.1.1.4), no gene assigned. KEGG R01366; MetaNetX MNXR95442.
- 2 Hydrogen Ion + NADPH + Malonyl-CoA ⇌ Water + NADP + Malonyl-CoA semialdehyde in the mitochondrion. 3-Oxopropionyl Coenzyme A:NAD+ Oxidoreductase (EC 1.14.14.1), no gene assigned. KEGG R00744.
- NADP + 3-Hydroxypropionyl-CoA ⇌ Hydrogen Ion + NADPH + Malonyl-CoA semialdehyde in the mitochondrion. HMR_9804 (EC 1.1.1.-), encoded by HSD17B14 or HSD3B7 or DHRS2 or HTATIP2 or HSD17B8 or RDH10 or MDH1B or RDH12 or CBR4 or CTBP1 or RDH13 or BDH2 or HSD11B1L or SDR9C7 or SDR16C5 or HSD11B2 or SDR42E2 or SDR42E1 or WWOX or AKR1C1 or AKR1C8 or ADH5 or AKR1B10 or HSD17B11 or AKR1C4 or HSD17B8 or HSD17B8 or AKR1B15 or HSD17B8 or HSD17B8 or HSD17B8 or RDH14. KEGG R04919.
- NAD + Coenzyme A + Malonic semialdehyde → NADH + Carbon dioxide + Acetyl-CoA in the mitochondrion. "Methylmalonate-Semialdehyde Dehydrogenase (Malonic Semialdehyde), Mitochondrial" (EC 1.2.1.-, 1.2.1.18, 1.2.1.27), encoded by ALDH6A1. KEGG R00705; MetaNetX MNXR101665.
- NAD + Coenzyme A + 2-Ketobutyric acid ⇌ NADH + Carbon dioxide + Propionyl-CoA in the mitochondrion. Ec:1.2.7.2, encoded by BCKDHA and BCKDHB and DLD and DBT.
- 2 Propionyl-CoA ⇌ Coenzyme A + 2-Methyl-3-Oxo-Valeryl Coenzyme A in the mitochondrion. Formation of 2-Methyl-3-Oxo-Valeryl Coa, encoded by ACAT1.
- Water + 2-Methyl-3-Oxo-Valeryl Coenzyme A → Hydrogen Ion + Coenzyme A + 2-Methyl-3-Oxo-Valerate in the mitochondrion. Formation of 2-Methyl-3-Oxo-Valerate, no gene assigned.
- Hydrogen Ion + NADH + 2-Methyl-3-Oxo-Valerate ⇌ NAD + 2-Methyl-3-Hydroxy-Valerate in the cytosol. Formation of 2-Methyl-3-Hydroxy-Valerate, no gene assigned.
- NAD + Hydroxypropionic acid → Hydrogen Ion + NADH + Malonic semialdehyde in the mitochondrion. 3-Hydroxypropanoate:NAD+ Oxidoreductase (EC 1.1.1.59), no gene assigned. KEGG R01608; MetaNetX MNXR94902.
- 2 Hydrogen Ion + NADPH + Malonyl-CoA ⇌ Water + NADP + Malonyl-CoA semialdehyde in the mitochondrion. 3-Oxopropionyl Coenzyme A:NAD+ Oxidoreductase (EC 1.14.14.1), no gene assigned. KEGG R00744.
- NADP + 3-Hydroxypropionyl-CoA ⇌ Hydrogen Ion + NADPH + Malonyl-CoA semialdehyde in the mitochondrion. HMR_9804 (EC 1.1.1.-), encoded by HSD17B14 or HSD3B7 or DHRS2 or HTATIP2 or HSD17B8 or RDH10 or MDH1B or RDH12 or CBR4 or CTBP1 or RDH13 or BDH2 or HSD11B1L or SDR9C7 or SDR16C5 or HSD11B2 or SDR42E2 or SDR42E1 or WWOX or AKR1C1 or AKR1C8 or ADH5 or AKR1B10 or HSD17B11 or AKR1C4 or HSD17B8 or HSD17B8 or AKR1B15 or HSD17B8 or HSD17B8 or HSD17B8 or RDH14. KEGG R04919.
- NAD + Coenzyme A + Malonic semialdehyde → NADH + Carbon dioxide + Acetyl-CoA in the mitochondrion. "Methylmalonate-Semialdehyde Dehydrogenase (Malonic Semialdehyde), Mitochondrial" (EC 1.2.1.-, 1.2.1.18, 1.2.1.27), encoded by ALDH6A1. KEGG R00705; MetaNetX MNXR101665.
- NAD + Coenzyme A + 2-Ketobutyric acid ⇌ NADH + Carbon dioxide + Propionyl-CoA in the mitochondrion. Ec:1.2.7.2, encoded by BCKDHA and BCKDHB and DLD and DBT.
- 2 Propionyl-CoA ⇌ Coenzyme A + 2-Methyl-3-Oxo-Valeryl Coenzyme A in the mitochondrion. Formation of 2-Methyl-3-Oxo-Valeryl Coa, encoded by ACAT1.
- Water + 2-Methyl-3-Oxo-Valeryl Coenzyme A → Hydrogen Ion + Coenzyme A + 2-Methyl-3-Oxo-Valerate in the mitochondrion. Formation of 2-Methyl-3-Oxo-Valerate, no gene assigned.
- Adenosine triphosphate + Coenzyme A + Acetoacetic acid → Adenosine monophosphate + Pyrophosphate + Acetoacetyl-CoA in the cytosol. Acetoacetyl Coenzyme A:Acetate Coa-Transferase (EC 6.2.1.16), encoded by AACS. KEGG R01357; MetaNetX MNXR95136.
- Hydrogen Ion + NADH + 2-Methyl-3-Oxo-Valerate ⇌ NAD + 2-Methyl-3-Hydroxy-Valerate in the cytosol. Formation of 2-Methyl-3-Hydroxy-Valerate, no gene assigned.
- NADP + 3-Hydroxypropionyl-CoA ⇌ Hydrogen Ion + NADPH + Malonyl-CoA semialdehyde in the mitochondrion. HMR_9804 (EC 1.1.1.-), encoded by HSD17B14 or HSD3B7 or DHRS2 or HTATIP2 or HSD17B8 or RDH10 or MDH1B or RDH12 or CBR4 or CTBP1 or RDH13 or BDH2 or HSD11B1L or SDR9C7 or SDR16C5 or HSD11B2 or SDR42E2 or SDR42E1 or WWOX or AKR1C1 or AKR1C8 or ADH5 or AKR1B10 or HSD17B11 or AKR1C4 or HSD17B8 or HSD17B8 or AKR1B15 or HSD17B8 or HSD17B8 or HSD17B8 or RDH14. KEGG R04919.
- 2 Hydrogen Ion + NADPH + Malonyl-CoA ⇌ Water + NADP + Malonyl-CoA semialdehyde in the mitochondrion. 3-Oxopropionyl Coenzyme A:NAD+ Oxidoreductase (EC 1.14.14.1), no gene assigned. KEGG R00744.
- Adenosine triphosphate + Coenzyme A + Acetoacetic acid → Adenosine monophosphate + Pyrophosphate + Acetoacetyl-CoA in the cytosol. Acetoacetyl Coenzyme A:Acetate Coa-Transferase (EC 6.2.1.16), encoded by AACS. KEGG R01357; MetaNetX MNXR95136.
- NADP + 3-Hydroxypropionyl-CoA ⇌ Hydrogen Ion + NADPH + Malonyl-CoA semialdehyde in the mitochondrion. HMR_9804 (EC 1.1.1.-), encoded by HSD17B14 or HSD3B7 or DHRS2 or HTATIP2 or HSD17B8 or RDH10 or MDH1B or RDH12 or CBR4 or CTBP1 or RDH13 or BDH2 or HSD11B1L or SDR9C7 or SDR16C5 or HSD11B2 or SDR42E2 or SDR42E1 or WWOX or AKR1C1 or AKR1C8 or ADH5 or AKR1B10 or HSD17B11 or AKR1C4 or HSD17B8 or HSD17B8 or AKR1B15 or HSD17B8 or HSD17B8 or HSD17B8 or RDH14. KEGG R04919.
- 2 Hydrogen Ion + NADPH + Malonyl-CoA ⇌ Water + NADP + Malonyl-CoA semialdehyde in the mitochondrion. 3-Oxopropionyl Coenzyme A:NAD+ Oxidoreductase (EC 1.14.14.1), no gene assigned. KEGG R00744.
- NAD + Hydroxypropionic acid → Hydrogen Ion + NADH + Malonic semialdehyde in the mitochondrion. 3-Hydroxypropanoate:NAD+ Oxidoreductase (EC 1.1.1.59), no gene assigned. KEGG R01608; MetaNetX MNXR94902.
- 2 Hydrogen Ion + NADPH + Malonyl-CoA ⇌ Water + NADP + Malonyl-CoA semialdehyde in the mitochondrion. 3-Oxopropionyl Coenzyme A:NAD+ Oxidoreductase (EC 1.14.14.1), no gene assigned. KEGG R00744.
- NADP + 3-Hydroxypropionyl-CoA ⇌ Hydrogen Ion + NADPH + Malonyl-CoA semialdehyde in the mitochondrion. HMR_9804 (EC 1.1.1.-), encoded by HSD17B14 or HSD3B7 or DHRS2 or HTATIP2 or HSD17B8 or RDH10 or MDH1B or RDH12 or CBR4 or CTBP1 or RDH13 or BDH2 or HSD11B1L or SDR9C7 or SDR16C5 or HSD11B2 or SDR42E2 or SDR42E1 or WWOX or AKR1C1 or AKR1C8 or ADH5 or AKR1B10 or HSD17B11 or AKR1C4 or HSD17B8 or HSD17B8 or AKR1B15 or HSD17B8 or HSD17B8 or HSD17B8 or RDH14. KEGG R04919.
- NAD + Coenzyme A + Malonic semialdehyde → NADH + Carbon dioxide + Acetyl-CoA in the mitochondrion. "Methylmalonate-Semialdehyde Dehydrogenase (Malonic Semialdehyde), Mitochondrial" (EC 1.2.1.-, 1.2.1.18, 1.2.1.27), encoded by ALDH6A1. KEGG R00705; MetaNetX MNXR101665.
- NAD + Coenzyme A + 2-Ketobutyric acid ⇌ NADH + Carbon dioxide + Propionyl-CoA in the mitochondrion. Ec:1.2.7.2, encoded by BCKDHA and BCKDHB and DLD and DBT.
- NADP + 3-Hydroxypropionyl-CoA ⇌ Hydrogen Ion + NADPH + Malonyl-CoA semialdehyde in the mitochondrion. HMR_9804 (EC 1.1.1.-), encoded by HSD17B14 or HSD3B7 or DHRS2 or HTATIP2 or HSD17B8 or RDH10 or MDH1B or RDH12 or CBR4 or CTBP1 or RDH13 or BDH2 or HSD11B1L or SDR9C7 or SDR16C5 or HSD11B2 or SDR42E2 or SDR42E1 or WWOX or AKR1C1 or AKR1C8 or ADH5 or AKR1B10 or HSD17B11 or AKR1C4 or HSD17B8 or HSD17B8 or AKR1B15 or HSD17B8 or HSD17B8 or HSD17B8 or RDH14. KEGG R04919.
- 2 Hydrogen Ion + NADPH + Malonyl-CoA ⇌ Water + NADP + Malonyl-CoA semialdehyde in the mitochondrion. 3-Oxopropionyl Coenzyme A:NAD+ Oxidoreductase (EC 1.14.14.1), no gene assigned. KEGG R00744.
- NAD + Hydroxypropionic acid → Hydrogen Ion + NADH + Malonic semialdehyde in the mitochondrion. 3-Hydroxypropanoate:NAD+ Oxidoreductase (EC 1.1.1.59), no gene assigned. KEGG R01608; MetaNetX MNXR94902.
- Hydrogen Ion + Acetoacetic acid → Carbon dioxide + Acetone in the mitochondrion. "Acetoacetate Decarboxylation (Irreversible), Mitochondrial" (EC 4.1.1.4), no gene assigned. KEGG R01366; MetaNetX MNXR95442.
- 2 Hydrogen Ion + NADPH + Malonyl-CoA ⇌ Water + NADP + Malonyl-CoA semialdehyde in the mitochondrion. 3-Oxopropionyl Coenzyme A:NAD+ Oxidoreductase (EC 1.14.14.1), no gene assigned. KEGG R00744.
- NADP + 3-Hydroxypropionyl-CoA ⇌ Hydrogen Ion + NADPH + Malonyl-CoA semialdehyde in the mitochondrion. HMR_9804 (EC 1.1.1.-), encoded by HSD17B14 or HSD3B7 or DHRS2 or HTATIP2 or HSD17B8 or RDH10 or MDH1B or RDH12 or CBR4 or CTBP1 or RDH13 or BDH2 or HSD11B1L or SDR9C7 or SDR16C5 or HSD11B2 or SDR42E2 or SDR42E1 or WWOX or AKR1C1 or AKR1C8 or ADH5 or AKR1B10 or HSD17B11 or AKR1C4 or HSD17B8 or HSD17B8 or AKR1B15 or HSD17B8 or HSD17B8 or HSD17B8 or RDH14. KEGG R04919.
- NAD + Coenzyme A + Malonic semialdehyde → NADH + Carbon dioxide + Acetyl-CoA in the mitochondrion. "Methylmalonate-Semialdehyde Dehydrogenase (Malonic Semialdehyde), Mitochondrial" (EC 1.2.1.-, 1.2.1.18, 1.2.1.27), encoded by ALDH6A1. KEGG R00705; MetaNetX MNXR101665.
- NAD + Coenzyme A + 2-Ketobutyric acid ⇌ NADH + Carbon dioxide + Propionyl-CoA in the mitochondrion. Ec:1.2.7.2, encoded by BCKDHA and BCKDHB and DLD and DBT.
- NAD + 2-Hydroxybutyric acid ⇌ Hydrogen Ion + NADH + 2-Ketobutyric acid in the cytosol. 2-Hydroxybutyrate:NAD+ Oxidoreductase (EC 1.1.1.27), encoded by LDHAL6B or LDHC or UEVLD or (LDHB and LDHA) or LDHA or LDHAL6A or LDHB or LDHC. KEGG R01000; MetaNetX MNXR94796.
- NAD + Hydroxypropionic acid → Hydrogen Ion + NADH + Malonic semialdehyde in the mitochondrion. 3-Hydroxypropanoate:NAD+ Oxidoreductase (EC 1.1.1.59), no gene assigned. KEGG R01608; MetaNetX MNXR94902.
- 2 Hydrogen Ion + NADPH + Malonyl-CoA ⇌ Water + NADP + Malonyl-CoA semialdehyde in the mitochondrion. 3-Oxopropionyl Coenzyme A:NAD+ Oxidoreductase (EC 1.14.14.1), no gene assigned. KEGG R00744.
- NADP + 3-Hydroxypropionyl-CoA ⇌ Hydrogen Ion + NADPH + Malonyl-CoA semialdehyde in the mitochondrion. HMR_9804 (EC 1.1.1.-), encoded by HSD17B14 or HSD3B7 or DHRS2 or HTATIP2 or HSD17B8 or RDH10 or MDH1B or RDH12 or CBR4 or CTBP1 or RDH13 or BDH2 or HSD11B1L or SDR9C7 or SDR16C5 or HSD11B2 or SDR42E2 or SDR42E1 or WWOX or AKR1C1 or AKR1C8 or ADH5 or AKR1B10 or HSD17B11 or AKR1C4 or HSD17B8 or HSD17B8 or AKR1B15 or HSD17B8 or HSD17B8 or HSD17B8 or RDH14. KEGG R04919.
- NAD + Coenzyme A + Malonic semialdehyde → NADH + Carbon dioxide + Acetyl-CoA in the mitochondrion. "Methylmalonate-Semialdehyde Dehydrogenase (Malonic Semialdehyde), Mitochondrial" (EC 1.2.1.-, 1.2.1.18, 1.2.1.27), encoded by ALDH6A1. KEGG R00705; MetaNetX MNXR101665.
- NAD + Coenzyme A + 2-Ketobutyric acid ⇌ NADH + Carbon dioxide + Propionyl-CoA in the mitochondrion. Ec:1.2.7.2, encoded by BCKDHA and BCKDHB and DLD and DBT.
- Coenzyme A + Adenosine triphosphate + Propionic acid → Propionyl-CoA + Adenosine monophosphate + Pyrophosphate in the mitochondrion. Acetate Coenzyme A Ligase (AMP-Forming) (EC 6.2.1.17), encoded by ACSS1 or ACSS3. MetaNetX MNXR95222.
- NAD + Coenzyme A + 2-Ketobutyric acid ⇌ NADH + Carbon dioxide + Propionyl-CoA in the mitochondrion. Ec:1.2.7.2, encoded by BCKDHA and BCKDHB and DLD and DBT.
- Adenosine triphosphate + Coenzyme A + Propionic acid → Adenosine monophosphate + Pyrophosphate + Propionyl-CoA in the cytosol. Acetyl Coenzyme A Synthase (Propionate) (EC 6.2.1.17), encoded by ACSS2 or AACS or ACSS2. MetaNetX MNXR95222.
- Water + Oxalacetic acid + Propionyl-CoA → Hydrogen Ion + 2-Methylcitric acid + Coenzyme A in the cytosol. 2-Methylcitrate Synthase (EC 2.3.3.5), no gene assigned. KEGG R00931; MetaNetX MNXR101417.
- NADP + 3-Hydroxypropionyl-CoA ⇌ Hydrogen Ion + NADPH + Malonyl-CoA semialdehyde in the mitochondrion. HMR_9804 (EC 1.1.1.-), encoded by HSD17B14 or HSD3B7 or DHRS2 or HTATIP2 or HSD17B8 or RDH10 or MDH1B or RDH12 or CBR4 or CTBP1 or RDH13 or BDH2 or HSD11B1L or SDR9C7 or SDR16C5 or HSD11B2 or SDR42E2 or SDR42E1 or WWOX or AKR1C1 or AKR1C8 or ADH5 or AKR1B10 or HSD17B11 or AKR1C4 or HSD17B8 or HSD17B8 or AKR1B15 or HSD17B8 or HSD17B8 or HSD17B8 or RDH14. KEGG R04919.
- 2 Hydrogen Ion + NADPH + Malonyl-CoA ⇌ Water + NADP + Malonyl-CoA semialdehyde in the mitochondrion. 3-Oxopropionyl Coenzyme A:NAD+ Oxidoreductase (EC 1.14.14.1), no gene assigned. KEGG R00744.
- Hydrogen Ion + Acetoacetic acid → Carbon dioxide + Acetone in the mitochondrion. "Acetoacetate Decarboxylation (Irreversible), Mitochondrial" (EC 4.1.1.4), no gene assigned. KEGG R01366; MetaNetX MNXR95442.
- Coenzyme A + Adenosine triphosphate + Propionic acid → Propionyl-CoA + Adenosine monophosphate + Pyrophosphate in the mitochondrion. Acetate Coenzyme A Ligase (AMP-Forming) (EC 6.2.1.17), encoded by ACSS1 or ACSS3. MetaNetX MNXR95222.
- NAD + Coenzyme A + 2-Ketobutyric acid ⇌ NADH + Carbon dioxide + Propionyl-CoA in the mitochondrion. Ec:1.2.7.2, encoded by BCKDHA and BCKDHB and DLD and DBT.
- 2 Propionyl-CoA ⇌ Coenzyme A + 2-Methyl-3-Oxo-Valeryl Coenzyme A in the mitochondrion. Formation of 2-Methyl-3-Oxo-Valeryl Coa, encoded by ACAT1.
- Water + 2-Methyl-3-Oxo-Valeryl Coenzyme A → Hydrogen Ion + Coenzyme A + 2-Methyl-3-Oxo-Valerate in the mitochondrion. Formation of 2-Methyl-3-Oxo-Valerate, no gene assigned.
- Adenosine triphosphate + Coenzyme A + Propionic acid → Adenosine monophosphate + Pyrophosphate + Propionyl-CoA in the cytosol. Acetyl Coenzyme A Synthase (Propionate) (EC 6.2.1.17), encoded by ACSS2 or AACS or ACSS2. MetaNetX MNXR95222.
- NAD + Hydroxypropionic acid → Hydrogen Ion + NADH + Malonic semialdehyde in the mitochondrion. 3-Hydroxypropanoate:NAD+ Oxidoreductase (EC 1.1.1.59), no gene assigned. KEGG R01608; MetaNetX MNXR94902.
- 2 Hydrogen Ion + NADPH + Malonyl-CoA ⇌ Water + NADP + Malonyl-CoA semialdehyde in the mitochondrion. 3-Oxopropionyl Coenzyme A:NAD+ Oxidoreductase (EC 1.14.14.1), no gene assigned. KEGG R00744.
- NADP + 3-Hydroxypropionyl-CoA ⇌ Hydrogen Ion + NADPH + Malonyl-CoA semialdehyde in the mitochondrion. HMR_9804 (EC 1.1.1.-), encoded by HSD17B14 or HSD3B7 or DHRS2 or HTATIP2 or HSD17B8 or RDH10 or MDH1B or RDH12 or CBR4 or CTBP1 or RDH13 or BDH2 or HSD11B1L or SDR9C7 or SDR16C5 or HSD11B2 or SDR42E2 or SDR42E1 or WWOX or AKR1C1 or AKR1C8 or ADH5 or AKR1B10 or HSD17B11 or AKR1C4 or HSD17B8 or HSD17B8 or AKR1B15 or HSD17B8 or HSD17B8 or HSD17B8 or RDH14. KEGG R04919.
- NAD + Coenzyme A + Malonic semialdehyde → NADH + Carbon dioxide + Acetyl-CoA in the mitochondrion. "Methylmalonate-Semialdehyde Dehydrogenase (Malonic Semialdehyde), Mitochondrial" (EC 1.2.1.-, 1.2.1.18, 1.2.1.27), encoded by ALDH6A1. KEGG R00705; MetaNetX MNXR101665.
- Adenosine triphosphate + Coenzyme A + Propionic acid → ADP + Phosphate + Propionyl-CoA in the cytosol. Acetate Coenzyme A Ligase (ADP-Forming) (EC 6.2.1.13), encoded by ACSS1 or ACSS3. MetaNetX MNXR95221.
- Coenzyme A + Adenosine triphosphate + Propionic acid → Propionyl-CoA + Adenosine monophosphate + Pyrophosphate in the mitochondrion. Acetate Coenzyme A Ligase (AMP-Forming) (EC 6.2.1.17), encoded by ACSS1 or ACSS3. MetaNetX MNXR95222.
- 2 Propionyl-CoA ⇌ Coenzyme A + 2-Methyl-3-Oxo-Valeryl Coenzyme A in the mitochondrion. Formation of 2-Methyl-3-Oxo-Valeryl Coa, encoded by ACAT1.
- Water + 2-Methyl-3-Oxo-Valeryl Coenzyme A → Hydrogen Ion + Coenzyme A + 2-Methyl-3-Oxo-Valerate in the mitochondrion. Formation of 2-Methyl-3-Oxo-Valerate, no gene assigned.
- NAD + Coenzyme A + Malonic semialdehyde → NADH + Carbon dioxide + Acetyl-CoA in the mitochondrion. "Methylmalonate-Semialdehyde Dehydrogenase (Malonic Semialdehyde), Mitochondrial" (EC 1.2.1.-, 1.2.1.18, 1.2.1.27), encoded by ALDH6A1. KEGG R00705; MetaNetX MNXR101665.
- Hydrogen Ion + NADH + 2-Methyl-3-Oxo-Valerate ⇌ NAD + 2-Methyl-3-Hydroxy-Valerate in the cytosol. Formation of 2-Methyl-3-Hydroxy-Valerate, no gene assigned.
- NAD + Hydroxypropionic acid → Hydrogen Ion + NADH + Malonic semialdehyde in the mitochondrion. 3-Hydroxypropanoate:NAD+ Oxidoreductase (EC 1.1.1.59), no gene assigned. KEGG R01608; MetaNetX MNXR94902.
- Hydrogen Ion + Acetoacetic acid → Carbon dioxide + Acetone in the mitochondrion. "Acetoacetate Decarboxylation (Irreversible), Mitochondrial" (EC 4.1.1.4), no gene assigned. KEGG R01366; MetaNetX MNXR95442.
- 2 Hydrogen Ion + NADPH + Malonyl-CoA ⇌ Water + NADP + Malonyl-CoA semialdehyde in the mitochondrion. 3-Oxopropionyl Coenzyme A:NAD+ Oxidoreductase (EC 1.14.14.1), no gene assigned. KEGG R00744.
- NADP + 3-Hydroxypropionyl-CoA ⇌ Hydrogen Ion + NADPH + Malonyl-CoA semialdehyde in the mitochondrion. HMR_9804 (EC 1.1.1.-), encoded by HSD17B14 or HSD3B7 or DHRS2 or HTATIP2 or HSD17B8 or RDH10 or MDH1B or RDH12 or CBR4 or CTBP1 or RDH13 or BDH2 or HSD11B1L or SDR9C7 or SDR16C5 or HSD11B2 or SDR42E2 or SDR42E1 or WWOX or AKR1C1 or AKR1C8 or ADH5 or AKR1B10 or HSD17B11 or AKR1C4 or HSD17B8 or HSD17B8 or AKR1B15 or HSD17B8 or HSD17B8 or HSD17B8 or RDH14. KEGG R04919.

Subsystem: Propanoate metabolism